One subsystem of filtered-Reactions.tbl (DriesClose/Validation-PaRMMoSaHN), a genome-scale metabolic model of an organism or community that the file does not name: 12 reactions and 1 gene.

1. Adenosine ribohydrolase, EC 3.2.2.1
   H2O + Adenosine → Adenine + D-Ribose  (cytosol)
   Genes: EGBHEG_08460
   KEGG R01245; MetaNetX MNXR95459

2. Xanthosine ribohydrolase, EC 3.2.2.1
   H2O + Xanthosine ⇌ D-Ribose + XAN  (cytosol)
   Genes: EGBHEG_08460
   KEGG R02143; MetaNetX MNXR105245

3. N-D-ribosylpurine ribohydrolase, EC 3.2.2.1
   H2O + Nebularine ⇌ D-Ribose + Purine  (cytosol)
   Genes: EGBHEG_08460
   KEGG R02341; MetaNetX MNXR107451

4. N-D-ribosylpurine ribohydrolase, EC 3.2.2.1
   H2O + Nebularine ⇌ Purine + beta-D-Ribofuranose  (cytosol)
   Genes: EGBHEG_08460

5. Adenosine ribohydrolase, EC 3.2.2.1
   H2O + Adenosine ⇌ Adenine + beta-D-Ribofuranose  (cytosol)
   Genes: EGBHEG_08460

6. Guanosine ribohydrolase, EC 3.2.2.1
   H2O + Guanosine ⇌ Guanine + beta-D-Ribofuranose  (cytosol)
   Genes: EGBHEG_08460

7. Inosine ribohydrolase, EC 3.2.2.1
   H2O + Inosine ⇌ HYXN + beta-D-Ribofuranose  (cytosol)
   Genes: EGBHEG_08460

8. Xanthosine ribohydrolase, EC 3.2.2.1
   H2O + Xanthosine ⇌ XAN + beta-D-Ribofuranose  (cytosol)
   Genes: EGBHEG_08460

9. N-Ribosylnicotinamide ribohydrolase, EC 3.2.2.1
   H2O + N-Ribosylnicotinamide → H+ + D-Ribose + Nicotinamide  (cytosol)
   Genes: EGBHEG_08460
   KEGG R01273; MetaNetX MNXR106899

10. Guanosine ribohydrolase, EC 3.2.2.1
   H2O + Guanosine → D-Ribose + Guanine  (cytosol)
   Genes: EGBHEG_08460
   KEGG R01677; MetaNetX MNXR100392

11. Inosine ribohydrolase, EC 3.2.2.1
   H2O + Inosine → D-Ribose + HYXN  (cytosol)
   Genes: EGBHEG_08460
   KEGG R01770; MetaNetX MNXR100844

12. N-ribosylnicotinamide ribohydrolase, EC 3.2.2.1
   H2O + N-Ribosylnicotinamide → H+ + Nicotinamide + beta-D-Ribofuranose  (cytosol)
   Genes: EGBHEG_08460

Subsystem: adenosine nucleotides degradation I